Pathway: Biotin metabolism - Paenibacillus sp. lzh-N1
KEGG pathway plzh00780
Organism: Paenibacillus sp. lzh-N1 (Prokaryotes > Bacteria > Bacilli > Paenibacillus)
Projected from a reference pathway through KEGG orthologs, so not all of it need apply to this organism.
Only part of this genome's gene assignments is listed here.
Class: Metabolism > Metabolism of cofactors and vitamins

Biotin (vitamin H or vitamin B7) is the essential cofactor of biotin-dependent carboxylases, such as pyruvate carboxylase and acetyl-CoA carboxylase. Mammals cannot synthesize biotin, while in bacteria, fungi, and plants it is synthesized from pimelate thioester through different pathways. In E. coli and many organisms, pimelate thioester is derived from malonyl-ACP. The pathway starts with the methylation to malonyl-ACP methyl ester, followed by the fatty acid chain elongation cycle to form pimeloyl-ACP methyl ester, which is then demethylated to form pimeloyl-ACP. Pimeloyl-ACP is converted to biotin through the final four steps in the biotin bicyclic ring assembly, which are conserved among biotin-producing organisms. In B. subtilis, biotin is derived from pimeloyl-ACP formed by oxidative cleavage of long-chain acyl-ACPs. Some bacteria synthesize biotin from pimeloyl-CoA derived from pimelate. Biotin is covalently attached to biotin-dependent carboxylase by biotin protein ligase, also known as holocarboxylase synthase in mammals, to form an active holocarboxylase. After degradation of the biotinylated carboxylase into biocytin, it is further degraded by biotinidase to release free biotin, which is recycled in holocarboxylase synthesis. Biotin is catabolized by beta-oxidation of the valeric acid side chain or oxidation of sulfur in the heterocyclic ring.

Reactions:
  Malonyl-[acp] methyl ester => 3-Ketoglutaryl-[acp] methyl ester. Malonyl-[acp] methyl ester + Malonyl-[acyl-carrier protein] <=> 3-Ketoglutaryl-[acp] methyl ester + CO2 + Acyl-carrier protein (R10115, EC 2.3.1.179). Catalysed by 3-oxoacyl-[acyl-carrier-protein] synthase II: fabF (C0638_07345), fabF (C0638_23465), fabF (C0638_23980).
  3-Ketoglutaryl-[acp] methyl ester => 3-Hydroxyglutaryl-[acp] methyl ester. 3-Ketoglutaryl-[acp] methyl ester + NADPH + H+ <=> 3-Hydroxyglutaryl-[acp] methyl ester + NADP+ (R10116, EC 1.1.1.100). Catalysed by 3-oxoacyl-[acyl-carrier protein] reductase: C0638_08475, C0638_19825.
  Glutaryl-[acp] methyl ester => 3-Ketopimeloyl-[acp] methyl ester. Glutaryl-[acp] methyl ester + Malonyl-[acyl-carrier protein] <=> 3-Ketopimeloyl-[acp] methyl ester + CO2 + Acyl-carrier protein (R10119, EC 2.3.1.179). Catalysed by 3-oxoacyl-[acyl-carrier-protein] synthase II: fabF.
  3-Ketopimeloyl-[acp] methyl ester => 3-Hydroxypimeloyl-[acp] methyl ester. 3-Ketopimeloyl-[acp] methyl ester + NADPH + H+ <=> 3-Hydroxypimeloyl-[acp] methyl ester + NADP+ (R10120, EC 1.1.1.100). Catalysed by 3-oxoacyl-[acyl-carrier protein] reductase: C0638_08475, C0638_19825.
